One subsystem of KBase model GCF_000020945.1, a genome-scale metabolic model of Coprothermobacter proteolyticus DSM 5265: 4 reactions and 4 genes.
The model file names no subsystems; reactions are grouped by the subsystem or pathway that their identifiers have in BiGG, VMH, KEGG or MetaCyc, so a group may be only a fragment of its pathway.

1. (S)-methylmalonyl-CoA carboxy-lyase (propanoyl-CoA-forming), EC 4.1.1.41, 4.1.1.94, 7.2.4.3
   H+ + D-methylmalonyl-CoA -> CO2 + Propionyl-CoA  (cytosol)
   Genes: COPRO5265_RS04305

2. propanoyl-CoA:formate C-propanoyltransferase, EC 2.3.1.-, 2.3.1.54
   CoA + 2-Oxobutyrate <-> Formate + Propionyl-CoA  (cytosol)
   Genes: COPRO5265_RS07140

3. glycerone-phosphate phosphate-lyase (methylglyoxal-forming), EC 4.2.3.3
   Glycerone-phosphate -> Phosphate + 2-Oxopropanal  (cytosol)
   Genes: COPRO5265_RS00720

4. ATP:propanoate phosphotransferase, EC 2.7.2.1, 2.7.2.15
   ATP + Propionate <-> ADP + Propionyl phosphate  (cytosol)
   Genes: COPRO5265_RS02300

Genes: COPRO5265_RS04305, COPRO5265_RS07140, COPRO5265_RS00720, COPRO5265_RS02300

Subsystem: Propanoate metabolism